One subsystem of rBioNetDB (TheMEMOLab/SalmonMicrobialGenomeAtlas_SMGA), a genome-scale metabolic model of an organism or community that the file does not name: 111 reactions.
The model file names no subsystems; reactions are grouped by the subsystem or pathway that their identifiers have in BiGG, VMH, KEGG or MetaCyc, so a group may be only a fragment of its pathway.

- H2O + N2-Acetyl-L-ornithine -> Acetate + Ornithine in the cytosol. Acetylornithine deacetylase (EC 3.5.1.14, 3.5.1.16), no gene assigned.
- 4-Aminobutanoate + L-Arginine <-> 4gubut + Ornithine in the cytosol. ARGAMDTR, no gene assigned.
- H2O + 4gubut <-> 4-Aminobutanoate + Urea CH4N2O in the cytosol. 4GBTAH, no gene assigned.
- 2-Oxoglutarate + 4-Aminobutanoate -> L-Glutamate + Succinic semialdehyde in the cytosol. 4-aminobutyrate transaminase (EC 2.6.1.19), no gene assigned.
- L-Glutamate + Acetyl-CoA -> H+ + CoA + N-Acetyl-L-glutamate in the cytosol. N-acetylglutamate synthase (EC 2.3.1.1), no gene assigned.
- ATP C10H12N5O13P3 + N-Acetyl-L-glutamate -> ADP C10H12N5O10P2 + N-Acetyl-L-glutamyl 5-phosphate in the cytosol. Acetylglutamate kinase (EC 2.7.2.8), no gene assigned.
- NADP+ + Phosphate + N-Acetyl-L-glutamate 5-semialdehyde <-> NADPH + H+ + N-Acetyl-L-glutamyl 5-phosphate in the cytosol. N-acetyl-g-glutamyl-phosphate reductase (EC 1.2.1.38), no gene assigned.
- 2-Oxoglutarate + N2-Acetyl-L-ornithine <-> L-Glutamate + N-Acetyl-L-glutamate 5-semialdehyde in the cytosol. Acetylornithine transaminase (EC 2.6.1.11), no gene assigned.
- H2O + N-Acetyl-L-glutamate 5-semialdehyde -> Acetate + L-Glutamate 5-semialdehyde in the cytosol. N-acetylornithine deacetylase, no gene assigned.
- L-Glutamate 5-semialdehyde -> H+ + H2O + 1-Pyrroline-5-carboxylate in the cytosol. L-glutamate 5-semialdehyde dehydratase (spontaneous), no gene assigned.
- 2 H2O + NAD+ + 1-Pyrroline-5-carboxylate -> H+ + NADH + L-Glutamate in the cytosol. 1-pyrroline-5-carboxylate dehydrogenase (EC 1.2.1.88, 1.5.1.12), no gene assigned.
- 2-Oxoglutarate + Ornithine <-> L-Glutamate + 5-Amino-2-oxopentanoate in the cytosol. DAPNTAKGAT, no gene assigned.
- ATP C10H12N5O13P3 + L-Glutamate -> ADP C10H12N5O10P2 + L-Glutamate 5-phosphate in the cytosol. Glutamate 5-kinase (EC 2.7.2.11), no gene assigned.
- NADPH + H+ + L-Glutamate 5-phosphate -> NADP+ + Phosphate + L-Glutamate 5-semialdehyde in the cytosol. Glutamate-5-semialdehyde dehydrogenase (EC 1.2.1.41), no gene assigned.
- NADPH + H+ + L-Glutamate 5-phosphate <-> NADP+ + Phosphate + L-Glutamate 5-semialdehyde in the cytosol. G5SDr, no gene assigned.
- 2oc + Ornithine <-> H+ + l2amna + L-Glutamate 5-semialdehyde in the cytosol. ORNOAAT, no gene assigned.
- H+ + NADH + L-Glutamate 5-phosphate -> Phosphate + NAD+ + L-Glutamate 5-semialdehyde in the cytosol. Glutamate 5 semialdehyde dehydrogenase (EC 1.2.1.41), no gene assigned.
- 2-Oxoglutarate + Ornithine <-> H+ + H2O + L-Glutamate + 34dh2hprl2c in the cytosol. ORNAT, no gene assigned.
- L-Glutamate + 2-keto-4-methylthiobutyrate -> 2-Oxoglutarate + L-Methionine in the cytosol. 2-keto-4-methylthiobutyrate transamination (EC 2.6.1.5, 2.6.1.57), no gene assigned.
- 2-Oxoglutarate + L erythro 4 Hydroxyglutamate C5H8NO5 -> L-Glutamate + 4 Hydroxy 2 oxoglutarate C5H4O6 in the cytosol. L erythro 4 Hydroxyglutamate2 oxoglutarate aminotransferase (EC 2.6.1.23), no gene assigned.
- 2-Oxoglutarate + Ornithine -> L-Glutamate + L-Glutamate 5-semialdehyde in the cytosol. Ornithine transaminase (EC 2.6.1.13), no gene assigned.
- O2 + 2-Oxoglutarate + L-Proline -> CO2 + Succinate + Trans 4 Hydroxy L proline C5H9NO3 in the cytosol. PAOOX, no gene assigned.
- Trans 4 Hydroxy L proline C5H9NO3 <-> 4hpro_D in the cytosol. 4HPROI, no gene assigned.
- O2 + 4hpro_D -> H+ + Hydrogen peroxide + 1p4h2cbxl in the cytosol. 4HPROOX, no gene assigned.
- H+ + H2O + 1p4h2cbxl <-> Ammonium + 2 5 Dioxopentanoate C5H5O4 in the cytosol. 1P4H2CBXLAH, no gene assigned.
- NAD+ + Trans 4 Hydroxy L proline C5H9NO3 -> 2 H+ + NADH + L 1 Pyrroline 3 hydroxy 5 carboxylate C5H6NO3 in the cytosol. Trans-4-Hydroxy-L-proline:NAD+ 5-oxidoreductase Arginine and proline metabolism EC:1.5.1.2 (EC 1.5.1.12), no gene assigned.
- 2 H+ + NADH + L 1 Pyrroline 3 hydroxy 5 carboxylate C5H6NO3 -> NAD+ + Trans 4 Hydroxy L proline C5H9NO3 in the cytosol. L hydroxyproline reductase  NAD (EC 1.5.1.12, 1.5.1.2), no gene assigned.
- 2 H+ + NADH + L 1 Pyrroline 3 hydroxy 5 carboxylate C5H6NO3 <-> NAD+ + Trans 4 Hydroxy L proline C5H9NO3 in the cytosol. HPROxr, no gene assigned.
- NADPH + 2 H+ + L 1 Pyrroline 3 hydroxy 5 carboxylate C5H6NO3 <-> NADP+ + Trans 4 Hydroxy L proline C5H9NO3 in the cytosol. HPROyr, no gene assigned.
- Trans 4 Hydroxy L proline C5H9NO3 -> H+ + H2O + 1-Pyrroline-5-carboxylate in the cytosol. HYPD, no gene assigned.
- NADPH + 2 H+ + 1-Pyrroline-5-carboxylate -> NADP+ + L-Proline in the cytosol. Pyrroline-5-carboxylate reductase (EC 1.5.1.2), no gene assigned.
- NADP+ + L-Proline <-> NADPH + 2 H+ + 1-Pyrroline-5-carboxylate in the cytosol. P5CRyr, no gene assigned.
- 2 H+ + NADH + 1-Pyrroline-5-carboxylate -> NAD+ + L-Proline in the cytosol. Pyrroline-5-carboxylate reductase(nadh) (EC 1.5.1.2, 1.5.99.8), no gene assigned.
- NAD+ + L-Proline -> 2 H+ + NADH + 1-Pyrroline-5-carboxylate in the cytosol. Proline oxidase  L proline  NAD (EC 1.5.1.2, 1.5.99.8), no gene assigned.
- NAD+ + L-Proline <-> 2 H+ + NADH + 1-Pyrroline-5-carboxylate in the cytosol. PRO1xr, no gene assigned.
- FAD + L-Proline -> H+ + FADH2 + 1-Pyrroline-5-carboxylate in the cytosol. Proline dehydrogenase (EC 1.5.-.-, 1.5.99.8), no gene assigned.
- L-Proline <-> D-Proline in the cytosol. PROLR, no gene assigned.
- 5-Aminopentanoate + Lipoate <-> H+ + D-Proline + Dihydrolipoate in the cytosol. 5APTLPO, no gene assigned.
- H+ + NADH + D-Proline -> NAD+ + 5-Aminopentanoate in the cytosol. PRO_DR, no gene assigned.
- FAD + Trans 4 Hydroxy L proline C5H9NO3 -> H+ + FADH2 + L 1 Pyrroline 3 hydroxy 5 carboxylate C5H6NO3 in the cytosol. PROD3i, no gene assigned.
- 2 H2O + NAD+ + L 1 Pyrroline 3 hydroxy 5 carboxylate C5H6NO3 -> H+ + NADH + L erythro 4 Hydroxyglutamate C5H8NO5 in the cytosol. L-1-pyrroline-3-hydroxy-5-carboxylate dehydrogenase (EC 1.2.1.88, 1.5.1, 1.5.1.12), no gene assigned.
- Succinate + Ornithine -> H2O + N2-Succinyl-L-ornithine in the cytosol. HYPSUCORNS, no gene assigned.
- 2-Oxoglutarate + N2-Succinyl-L-ornithine -> L-Glutamate + N2-Succinyl-L-glutamate 5-semialdehyde in the cytosol. Succinylornithine transaminase (EC 2.6.1.81), no gene assigned.
- H2O + NAD+ + N2-Succinyl-L-glutamate 5-semialdehyde -> 2 H+ + NADH + N2-Succinyl-L-glutamate in the cytosol. Succinylglutamic semialdehyde dehydrogenase (EC 1.2.1.71), no gene assigned.
- H2O + N2-Succinyl-L-glutamate -> L-Glutamate + Succinate in the cytosol. Succinylglutamate desuccinylase (EC 3.5.1.96), no gene assigned.
- Carbamoyl phosphate + N2-Succinyl-L-ornithine -> Phosphate + succitr_L in the cytosol. SUCORNTC, no gene assigned.
- H2O + succitr_L -> H+ + Succinate + L-Citrulline in the cytosol. SUCCITRDSs, no gene assigned.
- ATP C10H12N5O13P3 + L-Aspartate + L-Citrulline -> H+ + AMP C10H12N5O7P + Diphosphate + N(omega)-(L-Arginino)succinate in the cytosol. Argininosuccinate synthase (EC 6.3.4.5), no gene assigned.
- N(omega)-(L-Arginino)succinate <-> Fumarate + L-Arginine in the cytosol. Argininosuccinate lyase (EC 4.3.2.1), no gene assigned.
- H2O + L-Arginine -> Ammonium + L-Citrulline in the cytosol. ARGDA, no gene assigned.
- NADPH + 2 O2 + 2 N-(omega)-Hydroxyarginine <-> H+ + 2 H2O + NADP+ + 2 L-Citrulline + 2 Nitric oxide in the cytosol. NWHARGOX, no gene assigned.
- Carbamoyl phosphate + Ornithine <-> H+ + Phosphate + L-Citrulline in the cytosol. Ornithine carbamoyltransferase (EC 2.1.3.3), no gene assigned.
- H+ + L-Arginine -> CO2 + Agmatine in the cytosol. Arginine decarboxylase (EC 4.1.1.19), no gene assigned.
- H2O + Agmatine -> Ammonium + ncptrc in the cytosol. AGMD, no gene assigned.
- 2 H+ + H2O + ncptrc -> Ammonium + CO2 + Putrescine in the cytosol. NCPTRCA, no gene assigned.
- Putrescine + Spermidine <-> 1 3 Diaminopropane C3H12N2 + Sym-Homospermidine in the cytosol. PSCNABT, no gene assigned.
- 2 Putrescine <-> Ammonium + Sym-Homospermidine in the cytosol. PTRCABT, no gene assigned.
- Pyruvate + Putrescine <-> L-Alanine + 4-Aminobutanal in the cytosol. PTRCAT, no gene assigned.
- H2O + NAD+ + 4-Aminobutanal -> 2 H+ + NADH + 4-Aminobutanoate in the cytosol. Aminobutyraldehyde dehydrogenase (EC 1.2.1.-, 1.2.1.19, 1.2.1.3), no gene assigned.
- Acetyl-CoA + Putrescine -> H+ + CoA + N Acetylputrescine C6H15N2O in the cytosol. Putrescine acetyltransferase (EC 2.3.1.57), no gene assigned.
- O2 + H2O + N Acetylputrescine C6H15N2O -> Hydrogen peroxide + Ammonium + N4 Acetylaminobutanal C6H11NO2 in the cytosol. N acetylputrescine oxygen oxireductase  deaminating (EC 1.4.3.4), no gene assigned.
- H2O + NAD+ + N4 Acetylaminobutanal C6H11NO2 -> 2 H+ + NADH + 4 Acetamidobutanoate C6H10NO3 in the cytosol. N4 AcetylaminobutanalNAD oxidoreductase (EC 1.2.1.3), no gene assigned.
- Pyruvate + Putrescine -> L-Alanine + 4-Aminobutanal in the cytosol. PTRCATi, no gene assigned.
- O2 + H2O + Putrescine -> Hydrogen peroxide + Ammonium + 4-Aminobutanal in the cytosol. Putrescine:oxygen oxidoreductase (deaminating) (EC 1.4.3.10, 1.4.3.22, 1.4.3.6), no gene assigned.
- 2-Oxoglutarate + Putrescine -> L-Glutamate + 4-Aminobutanal in the cytosol. Putrescine Transaminase (EC 2.6.1.29, 2.6.1.82), no gene assigned.
- S-Adenosylmethioninamine + Putrescine -> H+ + 5-Methylthioadenosine + Spermidine in the cytosol. Spermidine synthase (EC 2.5.1.16), no gene assigned.
- H2O + 5-Methylthioadenosine -> Adenine + 5-Methylthio-D-ribose in the cytosol. Methylthioadenosine nucleosidase (EC 3.2.2.16, 3.2.2.9), no gene assigned.
- ATP C10H12N5O13P3 + 5-Methylthio-D-ribose -> H+ + ADP C10H12N5O10P2 + 5-Methylthio-5-deoxy-D-ribose 1-phosphate in the cytosol. 5-methylthioribose kinase (EC 2.7.1.100), no gene assigned.
- 5-Methylthio-5-deoxy-D-ribose 1-phosphate <-> 5-Methylthio-5-deoxy-D-ribulose 1-phosphate in the cytosol. 5-methylthioribose-1-phosphate isomerase (EC 5.3.1.23), no gene assigned.
- 5-Methylthio-5-deoxy-D-ribulose 1-phosphate -> H2O + 2,3-diketo-5-methylthio-1-phosphopentane in the cytosol. 5-Methylthio-5-deoxy-D-ribulose 1-phosphate dehydratase (EC 4.2.1.109), no gene assigned.
- O2 + H2O + 2,3-diketo-5-methylthio-1-phosphopentane -> 2 H+ + Phosphate + Formate + 2-keto-4-methylthiobutyrate in the cytosol. 2,3-diketo-5-methylthio-1-phosphopentane degradation reaction, no gene assigned.
- 2 H+ + L-Glutamine + 2-keto-4-methylthiobutyrate -> L-Glutamate + L-Methionine in the cytosol. 2-keto-4-methylthiobutyrate transamination, no gene assigned.
- H+ + NADH + L-Glutamine + 2-keto-4-methylthiobutyrate -> NAD+ + L-Glutamate + L-Methionine in the cytosol. 2-keto-4-methylthiobutyrate transamination, no gene assigned.
- H2O + 2,3-diketo-5-methylthio-1-phosphopentane -> H+ + Phosphate + 1,2-Dihydroxy-5-(methylthio)pent-1-en-3-one in the cytosol. 2,3-diketo-5-methylthio-1-phosphopentane degradation reaction, no gene assigned.
- O2 + 1,2-Dihydroxy-5-(methylthio)pent-1-en-3-one -> H+ + Formate + 2-keto-4-methylthiobutyrate in the cytosol. 2 3 diketo 5 methylthio 1 phosphopentane degradation reaction, no gene assigned.
- Phosphate + 5-Methylthioadenosine -> Adenine + 5-Methylthio-5-deoxy-D-ribose 1-phosphate in the cytosol. 5  methylthioadenosine phosphorylase (EC 2.4.2.28), no gene assigned.
- ATP C10H12N5O13P3 + Reduced glutathione + Spermidine -> H+ + ADP C10H12N5O10P2 + Phosphate + Glutathionylspermidine in the cytosol. Glutathionylspermidine synthetase (EC 6.3.1.8, 6.3.1.9), no gene assigned.
- H2O + Glutathionylspermidine -> Reduced glutathione + Spermidine in the cytosol. Glutathionylspermidine amidase (EC 3.5.1.-, 3.5.1.78), no gene assigned.
- Acetyl-CoA + Spermidine -> H+ + CoA + N1-Acetylspermidine in the cytosol. Spermidine acetyltransferase (EC 2.3.1.57), no gene assigned.
- O2 + H2O + N1-Acetylspermidine -> Hydrogen peroxide + Putrescine + CE4788 in the cytosol. N1-acetylspermidine oxidase (EC 1.5.3.13, 1.5.3.17), no gene assigned.
- Acetyl-CoA + Spermidine -> H+ + CoA + N8-Acetylspermidine in the cytosol. Spermidine acetyltransferase (N8) (EC 2.3.1.57, 2.6.1.29), no gene assigned.
- H2O + Agmatine -> Urea CH4N2O + Putrescine in the cytosol. Agmatinase (EC 3.5.3.11), no gene assigned.
- ATP C10H12N5O13P3 + Bicarbonate + Urea CH4N2O <-> H+ + ADP C10H12N5O10P2 + Phosphate + Allophanate C2H3N2O3 in the cytosol. UCO2L, no gene assigned.
- ATP C10H12N5O13P3 + Bicarbonate + Urea CH4N2O -> H+ + ADP C10H12N5O10P2 + Phosphate + Allophanate C2H3N2O3 in the cytosol. UCO2Li, no gene assigned.
- ATP C10H12N5O13P3 + Agmatine <-> 2 H+ + ADP C10H12N5O10P2 + n4pgmtn in the cytosol. ATNPT, no gene assigned.
- O2 + L-Arginine <-> H2O + CO2 + 4 Guanidinobutanamide C5H13N4O in the cytosol. ARGOR, no gene assigned.
- H2O + 4 Guanidinobutanamide C5H13N4O -> Ammonium + 4gubut in the cytosol. GUANIDINOBUTANAMIDE-NH3-RXN (EC 3.5.1.4), no gene assigned.
- L-Arginine <-> D-Arginine in the cytosol. Arginine racemase, no gene assigned.
- Succinyl-CoA + L-Arginine -> H+ + CoA + N2-Succinyl-L-arginine in the cytosol. Arginine succinyltransferase (EC 2.3.1.109), no gene assigned.
- 2 H+ + 2 H2O + N2-Succinyl-L-arginine -> 2 Ammonium + CO2 + N2-Succinyl-L-ornithine in the cytosol. Succinylarginine dihydrolase (EC 3.5.3.23), no gene assigned.
- NADPH + O2 + H+ + L-Arginine -> H2O + NADP+ + N-(omega)-Hydroxyarginine in the cytosol. L-Arginine,NADPH:oxygen oxidoreductase (N-(omega)-hydroxyarginine-forming) (EC 1.14.13.39), no gene assigned.
- NADPH + O2 + N-(omega)-Hydroxyarginine -> H+ + H2O + NADP+ + L-Citrulline + Nitric oxide in the cytosol. Nitric Oxide Synthase (NO forming) (EC 1.14.13.39), no gene assigned.
- 2 NADPH + 2 O2 + L-Arginine -> 2 H2O + 2 NADP+ + L-Citrulline + Nitric oxide in the cytosol. L-Arginine, NADPH:Oxygen Oxidoreductase (Nitric-Oxide-Forming), no gene assigned.
- H2O + NAD+ + Succinic semialdehyde -> 2 H+ + NADH + Succinate in the cytosol. Succinate-semialdehyde dehydrogenase (NAD) (EC 1.2.1.16, 1.2.1.24), no gene assigned.
- H2O + NADP+ + Succinic semialdehyde -> NADPH + 2 H+ + Succinate in the cytosol. Succinate-semialdehyde dehydrogenase (NADP) (EC 1.2.1.16, 1.2.1.79), no gene assigned.
- H2O + NADP+ + n5l1celorn <-> NADPH + H+ + Pyruvate + Ornithine in the cytosol. CEORNOR, no gene assigned.
- Ornithine -> Ammonium + L-Proline in the cytosol. Ornithine cyclodeaminase (EC 4.3.1.12), no gene assigned.
- H+ + Ornithine -> CO2 + Putrescine in the cytosol. Ornithine Decarboxylase (EC 4.1.1.17), no gene assigned.
- H+ + S-Adenosyl-L-methionine -> CO2 + S-Adenosylmethioninamine in the cytosol. Adenosylmethionine decarboxylase (EC 4.1.1.50), no gene assigned.
- H+ + S-Adenosyl-L-methionine <-> CO2 + S-Adenosylmethioninamine in the cytosol. ADMDCr, no gene assigned.
- H2O + L-Prolinylglycine -> Glycine + L-Proline in the cytosol. Aminopeptidase (pro-gly), no gene assigned.
- ATP C10H12N5O13P3 + Ammonium + CO2 -> 2 H+ + ADP C10H12N5O10P2 + Carbamoyl phosphate in the cytosol. CBMK, no gene assigned.
- Carbamoyl phosphate + N2-Acetyl-L-ornithine -> Phosphate + Naccitr_L in the cytosol. ACOCT, no gene assigned.
- H2O + 2 ATP C10H12N5O13P3 + Bicarbonate + L-Glutamine -> 2 H+ + 2 ADP C10H12N5O10P2 + Phosphate + L-Glutamate + Carbamoyl phosphate in the cytosol. Carbamoyl-phosphate synthase (glutamine-hydrolysing) (EC 6.3.5.5), no gene assigned.
- O2 + H2O + 1,5-Diaminopentane <-> Hydrogen peroxide + Ammonium + 5apntnl in the cytosol. DAMNO, no gene assigned.
- H2O + NAD+ + Gamma-glutamyl-gamma-butyraldehyde <-> 2 H+ + NADH + Gamma-glutamyl-gamma aminobutyric acid in the cytosol. GGGABARr, no gene assigned.
- S-Adenosyl-L-methionine + mbparg <-> H+ + S-Adenosyl-L-homocysteine + mbpnmarg in the cytosol. MBPAOMT, no gene assigned.
- 2 H2O + ATP C10H12N5O13P3 + methhydntn <-> 2 H+ + ADP C10H12N5O10P2 + Phosphate + ncbmlscn in the cytosol. MIMDZLDAH, no gene assigned.
- O2 + H2O + N-Methylputrescine <-> Hydrogen peroxide + Ammonium + 4mabal in the cytosol. MPH, no gene assigned.
- O2 + H2O + N1 Acetylspermine C12H31N4O -> Hydrogen peroxide + Spermidine + CE4788 in the cytosol. N1-acetylspermine oxidase (EC 1.5.3.13, 1.5.3.17), no gene assigned.
- tlhpro <-> H2O + 1-Pyrroline-2-carboxylate in the cytosol. THPHL, no gene assigned.

Subsystem: Arginine and proline metabolism